Arginine and Proline Metabolism in Escherichia coli str. K-12 substr. MG1655
Subsystem of glycaerobicNH4 (SBRG/MetPath), a genome-scale metabolic model of Escherichia coli str. K-12 substr. MG1655. It holds 40 reactions and 41 genes.

1. Acetylornithine deacetylase (ACODA), EC 3.5.1.14, 3.5.1.16
   N2-Acetyl-L-ornithine + H2O → Acetate + Ornithine  (cytosol)
   Genes: argE

2. Ornithine carbamoyltransferase (OCBT), EC 2.1.3.3
   Carbamoyl phosphate + Ornithine ⇌ L-Citrulline + H+ + Phosphate  (cytosol)
   Genes: argI or argF

3. Argininosuccinate synthase (ARGSS), EC 6.3.4.5
   L-Aspartate + ATP + L-Citrulline → AMP + N(omega)-(L-Arginino)succinate + H+ + Diphosphate  (cytosol)
   Genes: argG

4. Argininosuccinate lyase (ARGSL), EC 4.3.2.1
   N(omega)-(L-Arginino)succinate ⇌ L-Arginine + Fumarate  (cytosol)
   Genes: argH

5. Arginine decarboxylase (ARGDC), EC 4.1.1.19
   L-Arginine + H+ → Agmatine + CO2  (cytosol)
   Genes: adiA

6. Agmatinase (AGMT), EC 3.5.3.11
   Agmatine + H2O → Putrescine + Urea  (cytosol)
   Genes: speB

7. Putrescine Transaminase (PTRCTA), EC 2.6.1.29, 2.6.1.82
   2-Oxoglutarate + Putrescine → 4-Aminobutanal + L-Glutamate  (cytosol)
   Genes: patA

8. Aminobutyraldehyde dehydrogenase (ABUTD), EC 1.2.1.-, 1.2.1.19, 1.2.1.3
   4-Aminobutanal + H2O + NAD+ → 4-Aminobutanoate + 2 H+ + NADH  (cytosol)
   Genes: patD

9. 4-aminobutyrate transaminase (ABTA), EC 2.6.1.19
   4-Aminobutanoate + 2-Oxoglutarate → L-Glutamate + Succinic semialdehyde  (cytosol)
   Genes: gabT or puuE

10. N-acetylglutamate synthase (ACGS), EC 2.3.1.1
   Acetyl-CoA + L-Glutamate → N-Acetyl-L-glutamate + CoA + H+  (cytosol)
   Genes: argA

11. Acetylglutamate kinase (ACGK), EC 2.7.2.8
   N-Acetyl-L-glutamate + ATP → N-Acetyl-L-glutamyl 5-phosphate + ADP  (cytosol)
   Genes: argB

12. N-acetyl-g-glutamyl-phosphate reductase (AGPR), EC 1.2.1.38
   N-Acetyl-L-glutamate 5-semialdehyde + NADP+ + Phosphate ⇌ N-Acetyl-L-glutamyl 5-phosphate + H+ + NADPH  (cytosol)
   Genes: argC

13. Acetylornithine transaminase (ACOTA), EC 2.6.1.11
   N2-Acetyl-L-ornithine + 2-Oxoglutarate ⇌ N-Acetyl-L-glutamate 5-semialdehyde + L-Glutamate  (cytosol)
   Genes: astC or argD

14. N-acetylornithine deacetylase (NACODA)
   N-Acetyl-L-glutamate 5-semialdehyde + H2O → Acetate + L-Glutamate 5-semialdehyde  (cytosol)
   Genes: argE

15. L-glutamate 5-semialdehyde dehydratase (spontaneous) (G5SADs)
   L-Glutamate 5-semialdehyde → 1-Pyrroline-5-carboxylate + H+ + H2O  (cytosol)
   Genes: none (spontaneous)

16. 1-pyrroline-5-carboxylate dehydrogenase (P5CD), EC 1.2.1.88, 1.5.1.12
   1-Pyrroline-5-carboxylate + 2 H2O + NAD+ → L-Glutamate + H+ + NADH  (cytosol)
   Genes: putA

17. Glutamate 5-kinase (GLU5K), EC 2.7.2.11
   ATP + L-Glutamate → ADP + L-Glutamate 5-phosphate  (cytosol)
   Genes: proB

18. Glutamate-5-semialdehyde dehydrogenase (G5SD), EC 1.2.1.41
   L-Glutamate 5-phosphate + H+ + NADPH → L-Glutamate 5-semialdehyde + NADP+ + Phosphate  (cytosol)
   Genes: proA

19. Pyrroline-5-carboxylate reductase (P5CR), EC 1.5.1.2
   1-Pyrroline-5-carboxylate + 2 H+ + NADPH → NADP+ + L-Proline  (cytosol)
   Genes: proC

20. Proline dehydrogenase (PROD2), EC 1.5.-.-, 1.5.99.8
   FAD + L-Proline → 1-Pyrroline-5-carboxylate + FADH2 + H+  (cytosol)
   Genes: putA

21. Gamma-hydroxybutyrate dehydrogenase (NADH) (GHBDHx), EC 1.1.1.61
   H+ + NADH + Succinic semialdehyde ⇌ Gamma-hydroxybutyrate + NAD+  (cytosol)
   Genes: yihU

22. Succinate-semialdehyde dehydrogenase (NAD) (SSALx), EC 1.2.1.16, 1.2.1.24
   H2O + NAD+ + Succinic semialdehyde → 2 H+ + NADH + Succinate  (cytosol)
   Genes: sad

23. Succinate-semialdehyde dehydrogenase (NADP) (SSALy), EC 1.2.1.16, 1.2.1.79
   H2O + NADP+ + Succinic semialdehyde → 2 H+ + NADPH + Succinate  (cytosol)
   Genes: gabD or sad

24. Spermidine synthase (SPMS), EC 2.5.1.16
   S-Adenosylmethioninamine + Putrescine → 5-Methylthioadenosine + H+ + Spermidine  (cytosol)
   Genes: speE

25. Methylthioadenosine nucleosidase (MTAN), EC 3.2.2.16, 3.2.2.9
   5-Methylthioadenosine + H2O → 5-Methylthio-D-ribose + Adenine  (cytosol)
   Genes: mtn

26. Glutathionylspermidine synthetase (GSPMDS), EC 6.3.1.8, 6.3.1.9
   ATP + Reduced glutathione + Spermidine → ADP + Glutathionylspermidine + H+ + Phosphate  (cytosol)
   Genes: gss

27. Glutathionylspermidine amidase (GSPMDA), EC 3.5.1.-, 3.5.1.78
   Glutathionylspermidine + H2O → Reduced glutathione + Spermidine  (cytosol)
   Genes: gss

28. Spermidine acetyltransferase (SPMDAT1), EC 2.3.1.57
   Acetyl-CoA + Spermidine → N1-Acetylspermidine + CoA + H+  (cytosol)
   Genes: speG

29. Spermidine acetyltransferase (N8) (SPMDAT2), EC 2.3.1.57, 2.6.1.29
   Acetyl-CoA + Spermidine → CoA + H+ + N8-Acetylspermidine  (cytosol)
   Genes: speG

30. Arginine succinyltransferase (AST), EC 2.3.1.109
   L-Arginine + Succinyl-CoA → CoA + H+ + N2-Succinyl-L-arginine  (cytosol)
   Genes: astA

31. Succinylarginine dihydrolase (SADH), EC 3.5.3.23
   2 H+ + 2 H2O + N2-Succinyl-L-arginine → CO2 + 2 Ammonium + N2-Succinyl-L-ornithine  (cytosol)
   Genes: astB

32. Succinylornithine transaminase (SOTA), EC 2.6.1.81
   2-Oxoglutarate + N2-Succinyl-L-ornithine → L-Glutamate + N2-Succinyl-L-glutamate 5-semialdehyde  (cytosol)
   Genes: astC

33. Succinylglutamic semialdehyde dehydrogenase (SGSAD), EC 1.2.1.71
   H2O + NAD+ + N2-Succinyl-L-glutamate 5-semialdehyde → 2 H+ + NADH + N2-Succinyl-L-glutamate  (cytosol)
   Genes: astD

34. Succinylglutamate desuccinylase (SGDS), EC 3.5.1.96
   H2O + N2-Succinyl-L-glutamate → L-Glutamate + Succinate  (cytosol)
   Genes: astE

35. Ornithine Decarboxylase (ORNDC), EC 4.1.1.17
   H+ + Ornithine → CO2 + Putrescine  (cytosol)
   Genes: speC or speF

36. Adenosylmethionine decarboxylase (ADMDC), EC 4.1.1.50
   S-Adenosyl-L-methionine + H+ → S-Adenosylmethioninamine + CO2  (cytosol)
   Genes: speD

37. Aminopropylcadaverine synthase (APCS), EC 2.5.1, 2.5.1.16
   1,5-Diaminopentane + S-Adenosylmethioninamine → 5-Methylthioadenosine + H+ + N-3-aminopropyl-1,5-diaminopentane  (cytosol)
   Genes: speE

38. Aminopeptidase (pro-gly) (AMPTASEPG)
   H2O + L-Prolinylglycine → Glycine + L-Proline  (cytosol)
   Genes: pepA or pepD or pepB or pepN

39. Arginine decarboxylase (ARGDCpp), EC 4.1.1.19
   L-Arginine + H+ → Agmatine + CO2  (periplasm)
   Genes: speA

40. Carbamoyl-phosphate synthase (glutamine-hydrolysing) (CBPS), EC 6.3.5.5
   2 ATP + L-Glutamine + H2O + Bicarbonate → 2 ADP + Carbamoyl phosphate + L-Glutamate + 2 H+ + Phosphate  (cytosol)
   Genes: carA and carB

Genes: gabT, puuE, patD, argB, argA, argE, astC, argD, speD, speB, argC, pepA, pepD, pepB, pepN, speE, adiA, speA, argH, argG, astA, carA, carB, proA, yihU, proB, gss, mtn, argI, argF, speC, speF, putA, proC, patA, astB, astE, astD, speG, sad, gabD